AGORA2 Escherichia coli SMS 3 5: Fatty acid oxidation
Organism: Escherichia coli SMS 3 5
10 reactions and 8 genes.

1. acetyl-CoA C-acyltransferase (butanoyl-CoA) (r) (ACACT2r), EC 2.3.1.16
   Acetyl-CoA + Butanoyl-CoA ⇌ 3-Oxohexanoyl-CoA + CoA  (cytosol)
   Genes: (ECSMS35_RS21305 or ECSMS35_RS12670 or ECSMS35_RS12055) or (ECSMS35_RS15100 or ECSMS35_RS12670 or ECSMS35_RS12055 or ECSMS35_RS21305)
   MetaNetX MNXR343

2. acetyl-CoA C-acyltransferase (hexanoyl-CoA) (r) (ACACT3r), EC 2.3.1.16
   Acetyl-CoA + Hexanoyl-CoA (n-C6:0CoA) ⇌ 3-Oxooctanoyl-CoA + CoA  (cytosol)
   Genes: ECSMS35_RS12670 or ECSMS35_RS12055 or ECSMS35_RS21305
   MetaNetX MNXR344

3. acetyl-CoA C-acyltransferase (octanoyl-CoA) (r) (ACACT4r), EC 2.3.1.16
   Acetyl-CoA + Octanoyl-CoA (n-C8:0CoA) ⇌ 3-Oxodecanoyl-CoA + CoA  (cytosol)
   Genes: ECSMS35_RS21305 or ECSMS35_RS12670 or ECSMS35_RS12055
   MetaNetX MNXR345

4. acetyl-CoA C-acyltransferase (decanoyl-CoA) (r) (ACACT5r), EC 2.3.1.16
   Acetyl-CoA + Decanoyl-CoA (n-C10:0CoA) ⇌ 3-Oxododecanoyl-CoA + CoA  (cytosol)
   Genes: ECSMS35_RS21305 or ECSMS35_RS12055 or ECSMS35_RS12670
   MetaNetX MNXR346

5. acetyl-CoA C-acyltransferase (dodecanoyl-CoA) (r) (ACACT6r), EC 2.3.1.16
   Acetyl-CoA + Dodecanoyl-CoA (n-C12:0CoA) ⇌ 3-Oxotetradecanoyl-CoA + CoA  (cytosol)
   Genes: ECSMS35_RS21305 or ECSMS35_RS12055 or ECSMS35_RS12670
   MetaNetX MNXR347

6. acetyl-CoA C-acyltransferase (tetradecanoyl-CoA) (r) (ACACT7r), EC 2.3.1.16
   Acetyl-CoA + Tetradecanoyl-CoA (n-C14:0CoA) ⇌ 3-oxopalmitoyl-CoA(4-) + CoA  (cytosol)
   Genes: ECSMS35_RS12670 or ECSMS35_RS12055 or ECSMS35_RS21305
   MetaNetX MNXR348

7. Acetyl Coenzyme A Acp Transacylase (ACOATA), EC 2.3.1.38
   acyl carrier protein + Acetyl-CoA ⇌ Acetyl-ACP + CoA  (cytosol)
   Genes: ECSMS35_RS10305 and ECSMS35_RS10325
   MetaNetX MNXR35617

8. Butyrobetainyl-CoA conversion to crotonobetainyl-CoA (BBTCOAOX)
   gamma-butyrobetainyl-CoA + NAD+ ⇌ crotonobetainyl-CoA + H+ + NADH  (cytosol)

9. crotonobetainyl-CoA: carnitine CoA transferase (CRNCBCT), EC 2.8.3.21
   L-Carnitine + crotonobetainyl-CoA ⇌ L-Carnitinyl-CoA + crotonobetaine  (cytosol)
   Genes: ECSMS35_RS00210
   MetaNetX MNXR94174

10. Malonyl Coenzyme A-Acp Transacylase (MCOATA), EC 2.3.1.85
   acyl carrier protein + Malonyl-CoA ⇌ CoA + Malonyl-[acyl-carrier protein]  (cytosol)
   Genes: ECSMS35_RS10320
   MetaNetX MNXR35619